A KEGG organism pathway
Organism: Burkholderia multivorans ATCC 17616 (JGI) (Prokaryotes > Bacteria > Betaproteobacteria > Burkholderia)
Derived from the reference map by orthology, which does not show that the pathway is active here.

## Reactions
- L-Tryptophan => L-Formylkynurenine. L-Tryptophan + Oxygen <=> L-Formylkynurenine (R00678, EC 1.13.11.11). Catalysed by tryptophan 2,3-dioxygenase: Bmul_0718.
- L-Formylkynurenine => L-Kynurenine. L-Formylkynurenine + H2O <=> Formate + L-Kynurenine (R01959, EC 3.5.1.9). Catalysed by arylformamidase: Bmul_0720.
- 3-Hydroxy-L-kynurenine => 3-Hydroxyanthranilate. 3-Hydroxy-L-kynurenine + H2O <=> 3-Hydroxyanthranilate + L-Alanine (R02668, EC 3.7.1.3). Catalysed by kynureninase: Bmul_0719.
- 3-Hydroxyanthranilate => Cinnavalininate. 2 3-Hydroxyanthranilate + 4 Oxygen <=> Cinnavalininate + 2 Superoxide + 2 Hydrogen peroxide + 2 H+ (R02670, EC 1.11.1.21, 1.11.1.6). Catalysed by catalase: Bmul_2003, Bmul_0006; catalase-peroxidase: Bmul_2660.
- Indole-3-acetaldehyde => Indole-3-acetate. Indole-3-acetaldehyde + NAD+ + H2O <=> Indole-3-acetate + NADH + H+ (R02678, EC 1.2.1.3). Catalysed by aldehyde dehydrogenase (NAD+): Bmul_0874, Bmul_6014, Bmul_6072, Bmul_4984, Bmul_1505.
- (Indol-3-yl)acetamide => Indole-3-acetate. (Indol-3-yl)acetamide + H2O <=> Indole-3-acetate + Ammonia (R03096, EC 3.5.1.4). Catalysed by amidase: Bmul_4003, Bmul_0183, Bmul_5086.
- 3-Indoleacetonitrile => Indole-3-acetate. 3-Indoleacetonitrile + 2 H2O <=> Indole-3-acetate + Ammonia (R03093, EC 3.5.5.1). Catalysed by nitrilase: Bmul_2680.
- L-Formylkynurenine => Formylanthranilate. L-Formylkynurenine + H2O <=> Formylanthranilate + L-Alanine (R03936, EC 3.7.1.3). Catalysed by kynureninase: Bmul_0719.
- Formylanthranilate => Anthranilate. Formylanthranilate + H2O <=> Formate + Anthranilate (R00988, EC 3.5.1.9). Catalysed by arylformamidase: Bmul_0720.
- L-Kynurenine => Anthranilate. L-Kynurenine + H2O <=> Anthranilate + L-Alanine (R00987, EC 3.7.1.3). Catalysed by kynureninase: Bmul_0719.
- 2-Oxoadipate => Glutaryl-CoA. 2-Oxoadipate + CoA + NAD+ <=> Glutaryl-CoA + CO2 + NADH + H+ (R01933, EC 1.2.1.-). Catalysed by dihydrolipoyl dehydrogenase: Bmul_1745, Bmul_1135, Bmul_3949; 2-oxoglutarate dehydrogenase E2 component (dihydrolipoamide succinyltransferase): Bmul_1746.
- Glutaryl-CoA => Crotonoyl-CoA. Glutaryl-CoA + Electron-transferring flavoprotein <=> Crotonoyl-CoA + Reduced electron-transferring flavoprotein + CO2 (R02488, EC 1.3.8.6). Catalysed by glutaryl-CoA dehydrogenase: Bmul_2570.
- Crotonoyl-CoA => (S)-3-Hydroxybutanoyl-CoA. (S)-3-Hydroxybutanoyl-CoA <=> Crotonoyl-CoA + H2O (R03026, EC 4.2.1.17). Catalysed by enoyl-CoA hydratase: Bmul_2850.
- Acetoacetyl-CoA => Acetyl-CoA. 2 Acetyl-CoA <=> CoA + Acetoacetyl-CoA (R00238, EC 2.3.1.9). Catalysed by acetyl-CoA C-acetyltransferase: Bmul_5347, Bmul_2462, Bmul_5365, Bmul_1484, Bmul_1370, Bmul_0543.
- 5-Hydroxy-N-formylkynurenine => 5-Hydroxykynurenine. 5-Hydroxy-N-formylkynurenine + H2O <=> 5-Hydroxykynurenine + Formate (R04911, EC 3.5.1.9). Catalysed by arylformamidase: Bmul_0720.
- 5-Hydroxyindoleacetaldehyde => 5-Hydroxyindoleacetate. 5-Hydroxyindoleacetaldehyde + NAD+ + H2O <=> 5-Hydroxyindoleacetate + H+ + NADH (R04903, EC 1.2.1.3). Catalysed by aldehyde dehydrogenase (NAD+): Bmul_0874, Bmul_6014, Bmul_6072, Bmul_4984, Bmul_1505.

The pathway described above: Tryptophan metabolism - Burkholderia multivorans ATCC 17616 (JGI)
KEGG pathway bmu00380
Class: Metabolism > Amino acid metabolism
